585538.3 (emmamglass/PATHGENN): Thiamine metabolism
Organism: Helicobacter pylori 83
10 reactions and 8 genes.
The model file names no subsystems; reactions are grouped by the subsystem or pathway that their identifiers have in BiGG, VMH, KEGG or MetaCyc, so a group may be only a fragment of its pathway.
Identifiers like hpx:HMPREF0462_0563 are KEGG genes, often of other species, which seem to stand in for this genome's matching genes.

reaction | equation | compartment | EC | gene rule | PMID
rxn28046_c: Hydroxymethylpyrimidine Kinase (Phosphorylating) | Toxopyrimidine + ATP <=> ADP + H+ + 4-Amino-5-phosphomethyl-2-methylpyrimidine | cytosol | 2.7.1.49 | hpx:HMPREF0462_0563 | -
rxn28109_c: Hydroxymethylpyrimidine Phosphokinase | 4-Amino-5-phosphomethyl-2-methylpyrimidine + ATP <=> 4-Amino-2-methyl-5-diphosphomethylpyrimidine + ADP | cytosol | 2.7.4.7 | hpx:HMPREF0462_0563 | -
rxn29006_c: Tmp-Ppase | H+ + 4-Methyl-5--2-phosphoethyl-thiazole + 4-Amino-2-methyl-5-diphosphomethylpyrimidine <=> PPi + Thiamine phosphate | cytosol | 2.5.1.3 | hpx:HMPREF0462_0564 | -
rxn38718_c: ATP:thiamin-phosphate phosphotransferase | ATP + Thiamine phosphate => ADP + TPP | cytosol | 2.7.4.16 | vdn:NCTC11831_00854 | -
rxn32226_c: Thiamine Pyrophosphokinase | Thiamin + ATP <=> AMP + TPP + H+ | cytosol | 2.7.6.2 | hpx:HMPREF0462_1304 | -
rxn31790_c: Thiamin Diphosphate Phosphohydrolase | H2O + TPP <=> Phosphate + H+ + Thiamine phosphate | cytosol | 3.6.1.15 | psuu:Psuf_007680 | -
rxn33098_c: Rxnqt-4191.D | H2O + Thiamine phosphate => Phosphate + H+ + Thiamin | cytosol | 3.1.3.-, 3.1.3.100, 3.1.3.2 | psuu:Psuf_007680 | -
rxn31983_c: Hydroxyethylthiazole Kinase | 4-Methyl-5--2-hydroxyethyl-thiazole + ATP <=> 4-Methyl-5--2-phosphoethyl-thiazole + ADP + H+ | cytosol | 2.7.1.50 | hpx:HMPREF0462_0562 | -
rxn27845_c: 1-Deoxy-D-Xylulose-5-Phosphate Synthase | Pyruvate + H+ + Glyceraldehyde3-phosphate => CO2 + 1-deoxy-D-xylulose5-phosphate | cytosol | 2.2.1.7 | hpx:HMPREF0462_0410 | -
rxn32104_c: Thiamin Hydrolase | Toxopyrimidine + 4-Methyl-5--2-hydroxyethyl-thiazole => H2O + Thiamin | cytosol | 3.5.99.2 | hpx:HMPREF0462_1302 | -